AGORA2 Streptococcus mutans NMT4863: Pyrimidine synthesis
Organism: Streptococcus mutans NMT4863
22 reactions and 16 genes.

1. Carbamoyl-Phosphate Synthase (Glutamine-Hydrolysing) (CBPS), EC 6.3.5.5
   2 ATP + L-glutamine + Water + Bicarbonate -> 2 ADP + Carbamoyl phosphate + L-glutamate + 2 proton + hydrogenphosphate  (cytosol)
   Genes: 857137.3.720_4.peg or 857137.3.721_1.peg

2. aspartate carbamoyltransferase (ASPCT), EC 2.1.3.2
   L-aspartate + Carbamoyl phosphate -> N-Carbamoyl-L-aspartate + proton + hydrogenphosphate  (cytosol)
   Genes: 857137.3.719_5.peg

3. Dihydroorotase (DHORTS), EC 3.5.2.3
   (S)-dihydroorotate + Water <-> N-Carbamoyl-L-aspartate + proton  (cytosol)
   Genes: 857137.3.7_6.peg

4. CTP Synthase (Glutamine) (CTPS2), EC 6.3.4.2
   ATP + L-glutamine + Water + UTP -> ADP + CTP + L-glutamate + 2 proton + hydrogenphosphate  (cytosol)
   Genes: 857137.3.446_19.peg

5. Fumarate dependent DHORD (DHORDfum), EC 1.3.98.1
   (S)-dihydroorotate + Fumarate -> Orotate + Succinate  (cytosol)
   Genes: 857137.3.939_9.peg

6. Orotidine-5-phosphate pyrophosphate phosphoribosyltransferase (OROTPT), EC 2.4.2.10
   Orotate + 5-Phospho-alpha-D-ribose 1-diphosphate -> Orotidine 5-phosphate + Diphosphate  (cytosol)
   Genes: 857137.3.1175_13.peg

7. Orotidine-5-Phosphate Decarboxylase (OMPDC), EC 4.1.1.23
   proton + Orotidine 5-phosphate -> Carbon dioxide + UMP  (cytosol)
   Genes: 857137.3.1176_14.peg

8. Uridine Kinase (ATP:Uridine) (URIK1), EC 2.7.1.213, 2.7.1.48
   ATP + Uridine -> ADP + proton + UMP  (cytosol)
   Genes: SMU57_RS06160 or WP_002281970.1

9. cytidine kinase (dCTP:Cytidine) (URIK10), EC 2.7.1.48
   Cytidine + dCTP -> CMP + dCDP + proton  (cytosol)
   Genes: SMU57_RS06160

10. cytidine kinase (dUTP:Cytidine) (URIK11), EC 2.7.1.48
   Cytidine + dUTP -> CMP + dUDP + proton  (cytosol)
   Genes: SMU57_RS06160

11. cytidine kinase (dATP:Cytidine) (URIK12), EC 2.7.1.48
   Cytidine + dATP -> CMP + dADP + proton  (cytosol)
   Genes: SMU57_RS06160

12. cytidine kinase (dGTP:Cytidine) (URIK13), EC 2.7.1.48
   Cytidine + dGTP -> CMP + dGDP + proton  (cytosol)
   Genes: SMU57_RS06160

13. cytidine kinase (dTTP:Cytidine) (URIK14), EC 2.7.1.48
   Cytidine + dTTP -> CMP + dTDP + proton  (cytosol)
   Genes: SMU57_RS06160

14. uridine kinase (GTP:Uridine) (URIK2), EC 2.7.1.48
   GTP + Uridine -> GDP + proton + UMP  (cytosol)
   Genes: SMU57_RS06160 or WP_002281970.1

15. uridine kinase (ITP:Uridine) (URIK3), EC 2.7.1.48
   ITP(3-) + Uridine -> proton + IDP(3-) + UMP  (cytosol)
   Genes: SMU57_RS06160 or WP_002281970.1

16. uridine kinase (UTP:Uridine) (URIK4), EC 2.7.1.48
   Uridine + UTP -> proton + UDP + UMP  (cytosol)
   Genes: SMU57_RS06160

17. uridine kinase (dCTP:Uridine) (URIK5), EC 2.7.1.48
   dCTP + Uridine -> dCDP + proton + UMP  (cytosol)
   Genes: SMU57_RS06160

18. uridine kinase (dUTP:Uridine) (URIK6), EC 2.7.1.48
   dUTP + Uridine -> dUDP + proton + UMP  (cytosol)
   Genes: SMU57_RS06160

19. uridine kinase (dATP:Uridine) (URIK7), EC 2.7.1.48
   dATP + Uridine -> dADP + proton + UMP  (cytosol)
   Genes: SMU57_RS06160

20. uridine kinase (dGTP:Uridine) (URIK8), EC 2.7.1.48
   dGTP + Uridine -> dGDP + proton + UMP  (cytosol)
   Genes: SMU57_RS06160

21. uridine kinase (dTTP:Uridine) (URIK9), EC 2.7.1.48
   dTTP + Uridine -> dTDP + proton + UMP  (cytosol)
   Genes: SMU57_RS06160

22. yUMP synthetase (YUMPS), EC 4.2.1.70
   alpha-D-Ribose 5-phosphate + uracil <-> Water + Pseudouridine 5-phosphate  (cytosol)
   Genes: (SMU57_RS01620 and SMU57_RS08885) or unknown genes and SMU57_RS05665 and SMU57_RS01300 and (SMU57_RS02100 or WP_002282276.1) and unknown gene)